One subsystem of L_lactis_NZ9000 (DriesClose/Validation-PaRMMoSaHN), a genome-scale metabolic model of an organism or community that the file does not name: 54 reactions and 3 genes.

reaction | equation | compartment | EC | gene rule | PMID
Succinyl-CoA:acetyl-CoA C-acyltransferase | CoA + 3-Oxoadipyl-CoA -> Acetyl-CoA + Succinyl-CoA | cytosol | 2.3.1.9, 2.3.1.16 | KDHFCO_04870 | -
Acetyl-CoA:acetyl-CoA C-acetyltransferase | 2 Acetyl-CoA <-> CoA + Acetoacetyl-CoA | cytosol | 2.3.1.16, 2.3.1.9 | KDHFCO_04870 | -
acetyl-CoA:propanoyl-CoA 2-C-acetyltransferase | Acetyl-CoA + Propionyl-CoA <-> CoA + 2-Methylacetoacetyl-CoA | cytosol | 2.3.1.9, 2.3.1.16 | KDHFCO_04870 | -
butanoyl-CoA:acetyl-CoA C-butanoyltransferase | Acetyl-CoA + Butyryl-CoA <-> CoA + 3-Oxohexanoyl-CoA | cytosol | 2.3.1.9, 2.3.1.16 | KDHFCO_04870 | -
Octanoyl-CoA:acetyl-CoA C-acyltransferase | Acetyl-CoA + Octanoyl-CoA <-> CoA + 3-Oxodecanoyl-CoA | cytosol | 2.3.1.9, 2.3.1.16 | KDHFCO_04870 | -
myristoyl-CoA:acetylCoA C-myristoyltransferase | Acetyl-CoA + Myristoyl-CoA <-> CoA + 3-Oxopalmitoyl-CoA | cytosol | 2.3.1.9, 2.3.1.16 | KDHFCO_04870 | -
Decanoyl-CoA:acetyl-CoA C-acyltransferase | Acetyl-CoA + Decanoyl-CoA <-> CoA + 3-Oxododecanoyl-CoA | cytosol | 2.3.1.9, 2.3.1.16 | KDHFCO_04870 | -
Hexanoyl-CoA:acetyl-CoA C-acyltransferase | Acetyl-CoA + Hexanoyl-CoA <-> CoA + 3-Oxooctanoyl-CoA | cytosol | 2.3.1.9, 2.3.1.16 | KDHFCO_04870 | -
rxn03796 | CoA + Benzoyl acetyl-CoA <-> H+ + Acetyl-CoA + Benzoyl-CoA | cytosol | 2.3.1.9, 2.3.1.16 | KDHFCO_04870 | -
Acyl-CoA:acetyl-CoA C-acyltransferase | Acetyl-CoA + Acyl-CoA <-> CoA + 3-Oxoacyl-CoA | cytosol | 2.3.1.9, 2.3.1.16 | KDHFCO_04870 | -
Lauroyl-CoA:acetyl-CoA C-acyltransferase | Acetyl-CoA + Lauroyl-CoA <-> CoA + 3-Oxotetradecanoyl-CoA | cytosol | 2.3.1.9, 2.3.1.16 | KDHFCO_04870 | -
rxn07681 | Acetyl-CoA + OPC6-CoA <-> CoA + 3-Oxo-OPC8-CoA | cytosol | 2.3.1.9, 2.3.1.16 | KDHFCO_04870 | -
rxn07685 | Acetyl-CoA + OPC4-CoA <-> CoA + 3-Oxo-OPC6-CoA | cytosol | 2.3.1.9, 2.3.1.16 | KDHFCO_04870 | -
rxn07689 | Acetyl-CoA + (+)-7-Isojasmonic acid CoA <-> CoA + 3-Oxo-OPC4-CoA | cytosol | 2.3.1.9, 2.3.1.16 | KDHFCO_04870 | -
rxn07727 | Acetyl-CoA + (4Z,7Z,10Z,13Z,16Z,19Z)-Docosahexaenoyl-CoA <-> CoA + (6Z,9Z,12Z,15Z,18Z,21Z)-3-Oxotetracosahexa-6,9,12,15,18,21-enoyl-CoA | cytosol | 2.3.1.9, 2.3.1.16 | KDHFCO_04870 | -
rxn07743 | Acetyl-CoA + (4Z,7Z,10Z,13Z,16Z)-Docosapentaenoyl-CoA <-> CoA + (6Z,9Z,12Z,15Z,18Z)-3-Oxotetracosapenta-6,9,12,15,18-enoyl-CoA | cytosol | 2.3.1.9, 2.3.1.16 | KDHFCO_04870 | -
7-methyl-3-oxo-6-octenoyl-CoA:acetyl-CoA C-acyltransferase | CoA + 7-Methyl-3-oxo-6-octenoyl-CoA <-> Acetyl-CoA + 5-Methylhex-4-enoyl-CoA | cytosol | 2.3.1.9, 2.3.1.16 | KDHFCO_04870 | -
3-methylcrotonyl-CoA:acetyl-CoA C-acyltransferase | CoA + 5-Methyl-3-oxo-4-hexenoyl-CoA <-> H+ + Acetyl-CoA + Dimethylacryloyl-CoA | cytosol | 2.3.1.9, 2.3.1.16 | KDHFCO_04870 | -
Butanoate:CoA ligase (AMP-forming) | ATP + CoA + Butyrate -> PPi + H+ + AMP + Butyryl-CoA | cytosol | 6.2.1.2, 6.2.1.3 | KDHFCO_09475 | -
Palmitate:CoA ligase (AMP-forming) | ATP + CoA + Palmitate -> PPi + H+ + AMP + Palmitoyl-CoA | cytosol | 6.2.1.2, 6.2.1.3 | KDHFCO_09475 | -
acetyl-CoA C-acyltransferase, putative / 3-ketoacyl-CoA thiolase, putative | CoA + 3alpha,7alpha-Dihydroxy-5beta-24-oxocholestanoyl-CoA -> Propionyl-CoA + Chenodeoxyglycocholoyl-CoA | cytosol | 2.3.1.9, 2.3.1.16 | KDHFCO_04870 | -
FACOAL140(ISO) | ATP + CoA + fa1 -> PPi + AMP + fa1coa | cytosol | 6.2.1.2, 6.2.1.3 | KDHFCO_09475 | -
FACOAL150(anteiso) | ATP + CoA + fa4 -> PPi + AMP + fa4coa | cytosol | 6.2.1.2, 6.2.1.3 | KDHFCO_09475 | -
FACOAL150(ISO) | ATP + CoA + fa3 -> PPi + AMP + fa3coa | cytosol | 6.2.1.2, 6.2.1.3 | KDHFCO_09475 | -
FACOAL160(ISO) | ATP + CoA + fa6 -> PPi + AMP + fa6coa | cytosol | 6.2.1.2, 6.2.1.3 | KDHFCO_09475 | -
FACOAL170(anteiso) | ATP + CoA + fa12 -> PPi + AMP + fa12coa | cytosol | 6.2.1.2, 6.2.1.3 | KDHFCO_09475 | -
FACOAL170(ISO) | ATP + CoA + fa11 -> PPi + AMP + fa11coa | cytosol | 6.2.1.2, 6.2.1.3 | KDHFCO_09475 | -
acyl-coenzyme A ligase | ATP + CoA + Myristic acid -> PPi + H+ + AMP + Myristoyl-CoA | cytosol | 6.2.1.2, 6.2.1.3 | KDHFCO_09475 | -
fatty-acid-CoA ligase (decanoate transport via vectoral Co-A coupling) | ATP [cytosol] + CoA [cytosol] + H+ [extracellular space] + Decanoate [extracellular space] -> PPi [cytosol] + 2 H+ [cytosol] + AMP [cytosol] + Decanoyl-CoA [cytosol] | several | 6.2.1.2, 6.2.1.3 | KDHFCO_09475 | -
fatty-acid-CoA ligase (dodecanoate transport via vectoral Co-A coupling) | ATP [cytosol] + CoA [cytosol] + H+ [extracellular space] + ddca [extracellular space] -> PPi [cytosol] + 2 H+ [cytosol] + AMP [cytosol] + Lauroyl-CoA [cytosol] | several | 6.2.1.2, 6.2.1.3 | KDHFCO_09475 | -
fatty-acid-CoA ligase (tetradecanoate transport via vectoral Co-A coupling) | ATP [cytosol] + CoA [cytosol] + H+ [extracellular space] + Myristic acid [extracellular space] -> PPi [cytosol] + 2 H+ [cytosol] + AMP [cytosol] + Myristoyl-CoA [cytosol] | several | 6.2.1.2, 6.2.1.3 | KDHFCO_09475 | -
fatty-acid-CoA ligase (tetradecenoate transport via vectoral Co-A coupling) | ATP [cytosol] + CoA [cytosol] + H+ [extracellular space] + tetradecenoate [extracellular space] -> PPi [cytosol] + H+ [cytosol] + AMP [cytosol] + Tetradecenoyl-CoA [cytosol] | several | 6.2.1.2, 6.2.1.3 | KDHFCO_09475 | -
fatty-acid-CoA ligase (hexadecanoate transport via vectoral Co-A coupling) | ATP [cytosol] + CoA [cytosol] + H+ [extracellular space] + Palmitate [extracellular space] -> PPi [cytosol] + 2 H+ [cytosol] + AMP [cytosol] + Palmitoyl-CoA [cytosol] | several | 6.2.1.2, 6.2.1.3 | KDHFCO_09475 | -
fatty-acid-CoA ligase (hexadecenoate transport via vectoral Co-A coupling) | ATP [cytosol] + CoA [cytosol] + H+ [extracellular space] + hexadecenoate [extracellular space] -> PPi [cytosol] + H+ [cytosol] + AMP [cytosol] + Hexadecenoyl-CoA [cytosol] | several | 6.2.1.2, 6.2.1.3 | KDHFCO_09475 | -
fatty-acid-CoA ligase (octadecanoate transport via vectoral Co-A coupling) | ATP [cytosol] + CoA [cytosol] + H+ [extracellular space] + ocdca [extracellular space] -> PPi [cytosol] + 2 H+ [cytosol] + AMP [cytosol] + strcoa [cytosol] | several | 6.2.1.2, 6.2.1.3 | KDHFCO_09475 | -
fatty-acid-CoA ligase (octadecenoate transport via vectoral Co-A coupling) | ATP [cytosol] + CoA [cytosol] + H+ [extracellular space] + octadecenoate [extracellular space] -> PPi [cytosol] + H+ [cytosol] + AMP [cytosol] + Octadecenoyl-CoA [cytosol] | several | 6.2.1.2, 6.2.1.3 | KDHFCO_09475 | -
fatty-acid-CoA ligase (hexanoate transport via vectoral Co-A coupling) | ATP [cytosol] + CoA [cytosol] + H+ [extracellular space] + Hexanoate [extracellular space] -> PPi [cytosol] + 2 H+ [cytosol] + AMP [cytosol] + Hexanoyl-CoA [cytosol] | several | 6.2.1.2, 6.2.1.3 | KDHFCO_09475 | -
fatty-acid-CoA ligase (octanoate transport via vectoral Co-A coupling) | ATP [cytosol] + CoA [cytosol] + H+ [extracellular space] + octanoate [extracellular space] -> PPi [cytosol] + 2 H+ [cytosol] + AMP [cytosol] + Octanoyl-CoA [cytosol] | several | 6.2.1.2, 6.2.1.3 | KDHFCO_09475 | -
3-ketoacyl-CoA thiolase | CoA + 3-Oxostearoyl-CoA -> H+ + Acetyl-CoA + Palmitoyl-CoA | cytosol | 2.3.1.9, 2.3.1.16 | KDHFCO_04870 | -
octanoyl-CoA ligase | ATP + CoA + octanoate -> PPi + H+ + AMP + Octanoyl-CoA | cytosol | 6.2.1.2, 6.2.1.3 | KDHFCO_09475 | -
fatty-acid--CoA ligase (octadecynoate) | ATP + CoA + octadecynoate -> PPi + AMP + Octadecynoyl-CoA | cytosol | 6.2.1.2, 6.2.1.3 | KDHFCO_09475 | -
acyl-coenzyme A ligase | ATP + CoA + ocdca -> PPi + H+ + AMP + strcoa | cytosol | 6.2.1.2, 6.2.1.3 | KDHFCO_09475 | -
acyl-coenzyme A ligase | ATP + CoA + ddca -> PPi + H+ + AMP + Lauroyl-CoA | cytosol | 6.2.1.2, 6.2.1.3 | KDHFCO_09475 | -
fatty-acid--CoA ligase (decanoate), peroxisomal | ATP + CoA + Decanoate -> PPi + H+ + AMP + Decanoyl-CoA | cytosol | 6.2.1.2, 6.2.1.3 | KDHFCO_09475 | -
fatty-acid--CoA ligase (Iso-C16:1) | ATP + CoA + Fatty acid (Iso-C16:1) <-> PPi + H+ + AMP + Iso-C16:1 CoA | cytosol | 6.2.1.2, 6.2.1.3 | KDHFCO_09475 | -
fatty-acid--CoA ligase (anteiso-C17:1) | ATP + CoA + Fatty acid (Anteiso-C17:1) <-> PPi + H+ + AMP + Anteiso-C17:1 CoA | cytosol | 6.2.1.2, 6.2.1.3 | KDHFCO_09475 | -
fatty-acid--CoA ligase (Iso-C17:1) | ATP + CoA + Fatty acid (Iso-C17:1) <-> PPi + H+ + AMP + Iso-C17:1 CoA | cytosol | 6.2.1.2, 6.2.1.3 | KDHFCO_09475 | -
fatty-acid--CoA ligase (Iso-C14:0) | ATP + CoA + fa1 -> PPi + AMP + Iso-C14:0 CoA | cytosol | 6.2.1.2, 6.2.1.3 | KDHFCO_09475 | -
fatty-acid--CoA ligase (anteiso-C15:0) | ATP + CoA + fa4 -> PPi + AMP + Anteiso-C15:0 CoA | cytosol | 6.2.1.2, 6.2.1.3 | KDHFCO_09475 | -
fatty-acid--CoA ligase (Iso-C15:0) | ATP + CoA + fa3 -> PPi + AMP + Iso-C15:0 CoA | cytosol | 6.2.1.2, 6.2.1.3 | KDHFCO_09475 | -
fatty-acid--CoA ligase (Iso-C16:0) | ATP + CoA + fa6 -> PPi + AMP + Iso-C16:0 CoA | cytosol | 6.2.1.2, 6.2.1.3 | KDHFCO_09475 | -
fatty-acid--CoA ligase (Iso-C17:0) | ATP + CoA + fa11 -> PPi + AMP + Iso-C17:0 CoA | cytosol | 6.2.1.2, 6.2.1.3 | KDHFCO_09475 | -
acyl coa transferase (c18:1(c9)) | ATP + CoA + Oleate -> PPi + H+ + AMP + cis-octadec-9-enoyl-coa | cytosol | 6.2.1.2, 6.2.1.3 | KDHFCO_09475 | -
3-Hydroxy-2-methylpropanoate:NAD+ oxidoreductase | NAD + (2R)-3-hydroxy-2-methylpropanoate <-> H+ + NADH + (2S)-2-methyl-3-oxopropanoate | cytosol | 1.1.1.31 | KDHFCO_12975 | -

Genes: KDHFCO_04870, KDHFCO_09475, KDHFCO_12975

Subsystem: oleate beta-oxidation